Butanoate metabolism in an organism or community that the file does not name
Subsystem of 1496.3127.PATRIC.KEGGprot.bhi (csbl/cdifficile_diet_interactions), a genome-scale metabolic model of an organism or community that the file does not name. It holds 7 reactions and 16 genes.
The model file names no subsystems; reactions are grouped by the subsystem or pathway that their identifiers have in BiGG, VMH, KEGG or MetaCyc, so a group may be only a fragment of its pathway.
The model names genes by KEGG entries, such as cdf:CD630_23410. These are probably homologs, not this organism's own genes.

reaction | equation | compartment | EC | gene rule | PMID
rxn02171_c: Vinylacetyl-CoA delta3-delta2-isomerase | 3-Butenoyl-CoA <-> Crotonyl-CoA | cytosol | 5.3.3.3 | cdf:CD630_23410 | -
rxn00871_c: Butanoyl-Coa:Phosphate Butanoyltransferase | Phosphate + Butyryl-CoA <-> Butanoylphosphate + CoA | cytosol | 2.3.1.19 | cdf:CD630_01120 or cdf:CD630_07150 or cdf:CD630_24250 or cni:Calni_0776 or ddf:DEFDS_1240 | -
rxn01236_c: Atp:Butanoate 1-Phosphotransferase | ATP + Butyrate <-> Butanoylphosphate + ADP | cytosol | 2.7.2.7 | cdf:CD630_24260 or cdf:CD630_23790 or cdf:CD630_01130 | -
rxn16140_c: Succinate-Semialdehyde:Nadp+ Oxidoreductase (Coa-Acylating) | NADPH + H+ + Succinyl-CoA <-> NADP + CoA + 4-Oxobutanoate | cytosol | 1.2.1.76 | cdf:CD630_23420 | -
rxn38972_c: 4-Hydroxybutanoate:NAD+ oxidoreductase | 4-Oxobutanoate + NADH + H+ <-> 4-Hydroxybutanoate + NAD | cytosol | 1.1.1.61, 1.2.1.16 | cdc:CD196_2181 | -
rxn25216_c: RXN-8889 | Acetyl-CoA + 4-Hydroxybutanoate <-> 4-Hydroxybutyryl-CoA + Acetate | cytosol | 2.8.3.- | cdf:CD630_23390 or med:MELS_0437 or ctyk:CTK_C07660 | -
rxn00875_c: Butanoyl-CoA:acetate CoA-transferase | Acetate + Butyryl-CoA <-> Butyrate + Acetyl-CoA | cytosol | 2.8.3.8 | cdc:CD196_2518 or cdc:CD196_2519 | -

Genes: cdc:CD196_2181, cdf:CD630_23390, med:MELS_0437, ctyk:CTK_C07660, cdc:CD196_2518, cdc:CD196_2519, cdf:CD630_24260, cdf:CD630_23790, cdf:CD630_01130, cdf:CD630_23410, cdf:CD630_01120, cdf:CD630_07150, cdf:CD630_24250, cni:Calni_0776, ddf:DEFDS_1240, cdf:CD630_23420